# Cardiolipin Biosynthesis CL(14:0/15:0/15:0/18:2(9Z,11Z)) (SMP0199340)

Organism: Homo sapiens
Category: Metabolic

## Summary
Cardiolipin (CL) is an important component of the inner mitochondrial membrane where it constitutes about 20% of the total lipid composition. It is essential for the optimal function of numerous enzymes that are involved in mitochondrial energy metabolism (Wikipedia). Cardiolipin biosynthesis occurs mainly in the mitochondria, but there also exists an alternative synthesis route for CDP-diacylglycerol that takes place in the endoplasmic reticulum. This second route may supplement this pathway. All membrane-localized enzymes are coloured dark green in the image. First, dihydroxyacetone phosphate (or glycerone phosphate) from glycolysis is used by the cytosolic enzyme glycerol-3-phosphate dehydrogenase [NAD(+)] to synthesize sn-glycerol 3-phosphate. Second, the mitochondrial outer membrane enzyme glycerol-3-phosphate acyltransferase esterifies an acyl-group to the sn-1 position of sn-glycerol 3-phosphate to form 1-acyl-sn-glycerol 3-phosphate (lysophosphatidic acid or LPA). Third, the enzyme 1-acyl-sn-glycerol-3-phosphate acyltransferase converts LPA into phosphatidic acid (PA or 1,2-diacyl-sn-glycerol 3-phosphate) by esterifying an acyl-group to the sn-2 position of the glycerol backbone. PA is then transferred to the inner mitochondrial membrane to continue cardiolipin synthesis. Fourth, magnesium-dependent phosphatidate cytidylyltransferase catalyzes the conversion of PA into CDP-diacylglycerol. Fifth, CDP-diacylglycerol--glycerol-3-phosphate 3-phosphatidyltransferase synthesizes phosphatidylglycerophosphate (PGP). Sixth, phosphatidylglycerophosphatase and protein-tyrosine phosphatase dephosphorylates PGP to form phosphatidylglycerol (PG). Last, cardiolipin synthase catalyzes the synthesis of cardiolipin by transferring a phosphatidyl group from a second CDP-diacylglycerol to PG. It requires a divalent metal cation cofactor.

## Reactions among these elements
1. Dihydroxyacetone phosphate + NADH => Glycerol 3-phosphate + NAD; catalyst: Glycerol-3-phosphate dehydrogenase [NAD(+)], cytoplasmic (GPD1)
2. CDP-DG(14:0/15:0) + Glycerol 3-phosphate => PGP(14:0/15:0) + Cytidine monophosphate; catalyst: CDP-diacylglycerol--glycerol-3-phosphate 3-phosphatidyltransferase, mitochondrial
3. Tetradecanoyl-CoA  + Glycerol 3-phosphate => Coenzyme A + LysoPA(14:0/0:0); catalyst: Glycerol-3-phosphate acyltransferase (GPAM), glycerol-3-phosphate acyltransferase
4. LysoPA(14:0/0:0) + Pentadecanoyl-CoA => Coenzyme A + PA(14:0/15:0); catalyst: 1-Acyl-sn-glycerol-3-phosphate acyltransferase epsilon

## Proteins
Glycerol-3-phosphate dehydrogenase [NAD(+)], cytoplasmic (GPD1, P21695); 1-Acyl-sn-glycerol-3-phosphate acyltransferase epsilon (AGPAT5, Q9NUQ2); Phosphatidate cytidylyltransferase 2 (CDS2, O95674); CDP-diacylglycerol--glycerol-3-phosphate 3-phosphatidyltransferase, mitochondrial (PGS1, Q32NB8); Phosphatidylglycerophosphatase and protein-tyrosine phosphatase 1 (PTPMT1, Q8WUK0); Cardiolipin synthase (CRLS1, Q9UJA2); Glycerol-3-phosphate acyltransferase

## Genes in the diagram
GPAM

## Metabolites
CDP-DG(14:0/15:0); Coenzyme A; Cytidine monophosphate; Cytidine triphosphate; Dihydroxyacetone phosphate; Glycerol 3-phosphate; Hydrogen Ion; LysoPA(14:0/0:0); NAD; NADH; PA(14:0/15:0); Pentadecanoyl-CoA; PG(16:0/16:0); PGP(14:0/15:0); Phosphate; Pyrophosphate; Tetradecanoyl-CoA ; Water

## References
PMID 16678169, PMID 21173190, PMID 22409430, PMID 16460752, PMID 24549054, PMID 7772607, PMID 14702039, PMID 17974005